Benzoate degradation in an organism or community that the file does not name
Subsystem of Pseudomonas_SEED_model (gregmedlock/psy_recon), a genome-scale metabolic model of an organism or community that the file does not name. It holds 8 reactions.
The model file names no subsystems; reactions are grouped by the subsystem or pathway that their identifiers have in BiGG, VMH, KEGG or MetaCyc, so a group may be only a fragment of its pathway.

1. Protocatechuate:oxygen 3,4-oxidoreductase (decyclizing) (rxn01192_c0), EC 1.13.11.3
   O2 + Protocatechuate -> 2 H+ + 3-Carboxy-cis,cis-muconate  (cytosol_0)

2. 2-Carboxy-2,5-dihydro-5-oxofuran-2-acetate lyase (decyclizing) (rxn02369_c0), EC 5.5.1.2
   4-Carboxymuconolactone <-> H+ + 3-Carboxy-cis,cis-muconate  (cytosol_0)

3. dicarboxylate enoyl-coa hydratase (c7:0) (rxn03880_c0), EC 4.2.1.-
   H2O + 6-Carboxyhex-2-enoyl-CoA <-> 3-Hydroxypimelyl-CoA  (cytosol_0)

4. rxn03871 (rxn03871_c0), EC 3.1.2.-
   H2O + 2-Oxocyclohexane-1-carbonyl-CoA <-> 2 H+ + Pimeloyl-CoA  (cytosol_0)

5. rxn03879 (rxn03879_c0), EC 4.2.1.-
   H2O + Cyclohex-1-ene-1-carboxyl-CoA <-> 2-Hydroxycyclohexane-1-carboxyl-CoA  (cytosol_0)

6. 4-Carboxymuconolactone carboxy-lyase (rxn02483_c0), EC 4.1.1.44
   H+ + 4-Carboxymuconolactone -> CO2 + 3-oxoadipate-enol-lactone  (cytosol_0)

7. 4-Carboxymethylbut-3-en-4-olide enol-lactonohydrolase (rxn02144_c0), EC 3.1.1.24
   H2O + 3-oxoadipate-enol-lactone -> H+ + 3-Oxoadipate  (cytosol_0)

8. rxn03442 (rxn03442_c0), EC 4.2.1.-
   Parapyruvate <-> H2O + 4-Methylene-2-oxoglutarate  (cytosol_0)